Pathway: Quorum sensing - Blattabacterium sp. DPU
KEGG pathway blad02024
Organism: Blattabacterium sp. DPU (Prokaryotes > Bacteria > Bacteroidota > Blattabacterium)
Genes are placed on KEGG's reference pathway by orthology. The organism may not use every step.
Class: Cellular Processes > Cellular community - prokaryotes

## Genes
G9C01_02370: anthranilate synthase component I family protein [K01657; EC 4.1.3.27]
G9C01_02375: aminodeoxychorismate/anthranilate synthase component II [K01658; EC 4.1.3.27]
ribD (G9C01_01020): (GenBank) bifunctional diaminohydroxyphosphoribosylaminopyrimidine deaminase/5-amino-6-(5-phosphoribosylamino)uracil reductase RibD [K11752; EC 3.5.4.26, 1.1.1.193]
yidC (G9C01_01405): (GenBank) membrane protein insertase YidC [K03217]
secD (G9C01_00780): (GenBank) protein translocase subunit SecD [K12257]
secE (G9C01_01170): (GenBank) preprotein translocase subunit SecE [K03073]
secG (G9C01_01325): (GenBank) preprotein translocase subunit SecG [K03075]
secY (G9C01_01585): (GenBank) preprotein translocase subunit SecY [K03076]
yajC (G9C01_01290): (GenBank) preprotein translocase subunit YajC [K03210]
secA (G9C01_00580): (GenBank) preprotein translocase subunit SecA [K03070; EC 7.4.2.8]
ftsY (G9C01_02920): (GenBank) signal recognition particle-docking protein FtsY [K03110]
ffh (G9C01_02555): (GenBank) signal recognition particle protein [K03106; EC 3.6.5.4]
